Path2Models BMID000000140626: Polycyclic aromatic hydrocarbon degradation
Organism: Ethanoligenens harbinense (strain DSM 18485 / JCM 12961 / CGMCC 1.5033 / YUAN-3)
1 reaction.
The model assigns no subsystems; reactions are grouped by the KEGG pathway of their KEGG reaction, so a group may be only a fragment of its pathway. Arrows are two-way because the pipeline did not curate directions.

- 2 H(+) + 3-carboxy-cis,cis-muconate(3-) <-> 3,4-dihydroxybenzoate + dioxygen in the intracellular. Protocatechuate:oxygen 3,4-oxidoreductase (decyclizing) (EC 1.13.11.3), no gene assigned.